One subsystem of blankName (saracardoso/Metabolic_Models), a genome-scale metabolic model of Homo sapiens: 27 reactions and 21 genes.

1. MAR01440, EC 1.1.1.34
   2 H+ + HMG-CoA + 2 NADPH => (R)-mevalonate + CoA + 2 NADP+  (cytosol)
   Genes: HMGCR
   Evidence: PMID 10698924, 11108725, 12454262, 3745272, 3883347

2. MAR01445, EC 2.7.1.36
   (R)-mevalonate + ATP => (R)-5-phosphomevalonate + ADP + H+  (cytosol)
   Genes: MVK
   Evidence: PMID 1377680, 14730012, 11108725, 11111075, 12121718, 14730012, 17180682, 7904598

3. MAR01448, EC 2.7.4.2
   (R)-5-diphosphomevalonate + ADP <=> (R)-5-phosphomevalonate + ATP  (cytosol)
   Genes: PMVK
   Evidence: PMID 16519518, 14729858, 10191291, 11108725, 12121718, 14729858, 17180682, 8663599

4. MAR01454, EC 5.3.3.2
   isopentenyl-pPP => dimethylallyl-PP  (cytosol)
   Genes: IDI1 or IDI2
   Evidence: PMID 8806705, 11108725, 12121718, 17180682, 8806705

5. MAR01465, EC 2.5.1.21
   PPi + presqualene-PP <=> 2 farnesyl-PP  (cytosol)
   Genes: FDFT1
   Evidence: PMID 10896663, 11108725, 1527001, 17180682, 7864626, 8509416

6. MAR01467, EC 2.5.1.21
   H+ + NADPH + presqualene-PP => NADP+ + PPi + squalene  (cytosol)
   Genes: FDFT1
   Evidence: PMID 10896663, 10449533, 1527001, 7864626, 8509416

7. MAR01470, EC 1.14.13.132
   H+ + NADPH + O2 + squalene => H2O + NADP+ + squalene 2,3-oxide  (cytosol)
   Genes: SQLE
   Evidence: PMID 10666321, 10484604, 10666321, 11108725, 7946524, 8993542

8. MAR01473, EC 5.4.99.7
   squalene 2,3-oxide => lanosterol  (cytosol)
   Genes: LSS
   Evidence: PMID 8593458, 5918048, 10484604, 11108725, 7639730, 7946524, 8993542

9. MAR01477, EC 1.14.13.70
   H+ + lanosterol + NADPH + O2 => 4,4-dimethyl-14alpha-hydroxymethyl-5alpha-cholesta-8,24-dien-3beta-ol + H2O + NADP+  (cytosol)
   Genes: CYP51A1 Closed in the default model.

10. MAR01478, EC 1.14.13.70
   4,4-dimethyl-14alpha-hydroxymethyl-5alpha-cholesta-8,24-dien-3beta-ol + H+ + NADPH + O2 => 4,4-dimethyl-14alpha-formyl-5alpha-cholesta-8,24-dien-3beta-ol + 2 H2O + NADP+  (cytosol)
   Genes: CYP51A1 Closed in the default model.

11. MAR01479, EC 1.14.13.70
   4,4-dimethyl-14alpha-formyl-5alpha-cholesta-8,24-dien-3beta-ol + NADPH + O2 => 4,4-dimethyl-5alpha-cholesta-8,14,24-trien-3beta-ol + formate + H2O + NADP+  (cytosol)
   Genes: CYP51A1
   Evidence: PMID 11111101 Closed in the default model.

12. MAR01484, EC 1.3.1.70
   4,4-dimethyl-5alpha-cholesta-8,14,24-trien-3beta-ol + H+ + NADPH => 14-demethyllanosterol + NADP+  (cytosol)
   Genes: LBR or TM7SF2
   Evidence: PMID 16784888, 11969204, 7946524

13. MAR01490, EC 1.14.13.72
   14-demethyllanosterol + H+ + NADPH + O2 => 4alpha-hydroxymethyl-4beta-methyl-5alpha-cholesta-8,24-dien-3beta-ol + H2O + NADP+  (cytosol)
   Genes: MSMO1 or FAXDC2

14. MAR01493, EC 1.14.13.72
   4alpha-hydroxymethyl-4beta-methyl-5alpha-cholesta-8,24-dien-3beta-ol + H+ + NADPH + O2 => 4alpha-formyl-4beta-methyl-5alpha-cholesta-8,24-dien-3beta-ol + 2 H2O + NADP+  (cytosol)
   Genes: MSMO1 or FAXDC2

15. MAR01494, EC 1.14.13.72
   4alpha-formyl-4beta-methyl-5alpha-cholesta-8,24-dien-3beta-ol + H+ + NADPH + O2 => 4alpha-carboxy-4beta-methyl-5alpha-cholesta-8,24-dien-3beta-ol + H2O + NADP+  (cytosol)
   Genes: MSMO1 or FAXDC2

16. MAR01495, EC 1.1.1.170
   4alpha-carboxy-4beta-methyl-5alpha-cholesta-8,24-dien-3beta-ol + NADP+ => 3-keto-4-methylzymosterol + CO2 + H+ + NADPH  (cytosol)
   Genes: NSDHL or MAGEA2B or MAGEA2
   Evidence: PMID 10369263, 11969204, 12837764, 14506130, 7946524 Closed in the default model.

17. MAR01500, EC 1.1.1.270
   3-keto-4-methylzymosterol + 3 H+ + NADP+ <=> 4alpha-methylzymosterol + NADPH  (cytosol)
   Genes: HSD17B7
   Evidence: PMID 11969204, 10544267, 12732193, 12829805

18. MAR01502, EC 1.14.13.72
   4alpha-methylzymosterol + H+ + NADPH + O2 => 4alpha-hydroxymethyl-5alpha-cholesta-8,24-dien-3beta-ol + H2O + NADP+  (cytosol)
   Genes: MSMO1 or FAXDC2

19. MAR01503, EC 1.14.13.72
   4alpha-hydroxymethyl-5alpha-cholesta-8,24-dien-3beta-ol + H+ + NADPH + O2 => 4alpha-formyl-5alpha-cholesta-8,24-dien-3beta-ol + 2 H2O + NADP+  (cytosol)
   Genes: MSMO1 or FAXDC2

20. MAR01504, EC 1.14.13.72
   4alpha-formyl-5alpha-cholesta-8,24-dien-3beta-ol + H+ + NADPH + O2 => 4alpha-carboxy-5alpha-cholesta-8,24-dien-3beta-ol + H2O + NADP+  (cytosol)
   Genes: MSMO1 or FAXDC2

21. MAR01505, EC 1.1.1.170
   4alpha-carboxy-5alpha-cholesta-8,24-dien-3beta-ol + NADP+ => 5alpha-cholesta-8,24-dien-3-one + CO2 + H+ + NADPH  (cytosol)
   Genes: NSDHL
   Evidence: PMID 14506130

22. MAR01509, EC 1.1.1.270
   5alpha-cholesta-8,24-dien-3-one + H+ + NADPH => NADP+ + zymosterol  (cytosol)
   Genes: HSD17B7
   Evidence: PMID 11969204

23. MAR01512, EC 5.3.3.5
   zymosterol => 5alpha-cholesta-7,24-dien-3beta-ol  (cytosol)
   Genes: EBP
   Evidence: PMID 10391218, 10391219, 12133002, 2422166, 7946524

24. MAR01516, EC 1.14.21.6
   5alpha-cholesta-7,24-dien-3beta-ol + H+ + NADPH + O2 => 7-dehydrodesmosterol + 2 H2O + NADP+  (cytosol)
   Genes: SC5D
   Evidence: PMID 12189593, 12812989, 11969204

25. MAR01519, EC 1.3.1.21
   7-dehydrodesmosterol + H+ + NADPH => desmosterol + NADP+  (cytosol)
   Genes: DHCR7
   Evidence: PMID 9465114, 15670717, 9465114, 11111101

26. MAR01526, EC 1.3.1.72
   desmosterol + H+ + NADPH => cholesterol + NADP+  (cytosol)
   Genes: DHCR24
   Evidence: PMID 11519011, 15670717, 7946524, 9465114 Closed in the default model.

27. MAR01496, EC 1.1.1.170
   4alpha-carboxy-4beta-methyl-5alpha-cholesta-8,24-dien-3beta-ol + NAD+ => 3-keto-4-methylzymosterol + CO2 + H+ + NADH  (cytosol)
   Genes: NSDHL
   Evidence: PMID 14506130, 10369263, 11969204, 12837764, 14506130, 7946524

Genes: HMGCR, MVK, PMVK, IDI1, IDI2, FDFT1, SQLE, LSS, CYP51A1, LBR, TM7SF2, MSMO1, FAXDC2, NSDHL, MAGEA2B, MAGEA2, HSD17B7, EBP, SC5D, DHCR7, DHCR24

Subsystem: Cholesterol biosynthesis 1 (Bloch pathway)